ecMouseGEM_batch (ecModels, model): Omega-3 fatty acid metabolism (part 1 of 2)
Organism: an organism that the file does not name
262 reactions and 49 genes.

1. (arm) (arm_MA-R02472)
   H+ + linolenoyl-CoA + NADPH + O2 -> pmet_MA-R02472  (cytosol)
   Genes: Fads1 or Fads2 or Fads3

2. (No1) (MA-R02472No1)
   0.00079365 prot_Q920L1 + pmet_MA-R02472 -> (6Z,9Z,12Z,15Z)-octadecatetraenoyl-CoA + 2 H2O + NADP+  (cytosol)
   Genes: Fads1

3. (arm) (arm_MA-R02475)
   (6Z,9Z,12Z,15Z)-octadecatetraenoyl-CoA + H+ + malonyl-CoA -> pmet_MA-R02475  (cytosol)
   Genes: Elovl1 or Elovl2 or Elovl3 or Elovl4 or Elovl5 or Elovl6 or Elovl7

4. (No1) (MA-R02475No1)
   0.00010288 prot_Q9JLJ5 + pmet_MA-R02475 -> 3-keto-eicosa-8,11,14,17-all-cis-tetraenoyl-CoA + CO2 + CoA  (cytosol)
   Genes: Elovl1

5. (No1) (MA-R02478No1)
   3-keto-eicosa-8,11,14,17-all-cis-tetraenoyl-CoA + H+ + NADPH + 6.6138e-05 prot_O70503 -> 3(S)-hydroxy-all-cis-8,11,14,17-eicosatetraenoyl-CoA + NADP+  (cytosol)
   Genes: Hsd17b12

6. (arm) (arm_MA-R02480)
   3(S)-hydroxy-all-cis-8,11,14,17-eicosatetraenoyl-CoA -> pmet_MA-R02480  (cytosol)
   Genes: Hacd1 or Hacd2 or Hacd3 or Hacd4 or Higd2a

7. (No1) (MA-R02480No1)
   2.9551e-10 prot_Q9QY80 + pmet_MA-R02480 -> eicosa-(2E,8Z,11Z,14Z,17Z)-pentaenoyl-CoA + H2O  (cytosol)
   Genes: Hacd1

8. (arm) (arm_MA-R02482)
   eicosa-(2E,8Z,11Z,14Z,17Z)-pentaenoyl-CoA + H+ + NADPH -> pmet_MA-R02482  (cytosol)
   Genes: Tecr or Tecrl

9. (No1) (MA-R02482No1)
   0.0017361 prot_Q9CY27 + pmet_MA-R02482 -> (8Z,11Z,14Z,17Z)-eicosatetraenoyl-CoA + NADP+  (cytosol)
   Genes: Tecr

10. (arm) (arm_MA-R02484)
   (8Z,11Z,14Z,17Z)-eicosatetraenoyl-CoA + H+ + NADPH + O2 -> pmet_MA-R02484  (cytosol)
   Genes: Fads1 or Fads2 or Fads3

11. (No1) (MA-R02484No1)
   0.00079365 prot_Q920L1 + pmet_MA-R02484 -> (5Z,8Z,11Z,14Z,17Z)-eicosapentaenoyl-CoA + 2 H2O + NADP+  (cytosol)
   Genes: Fads1

12. (arm) (arm_MA-R02486)
   (5Z,8Z,11Z,14Z,17Z)-eicosapentaenoyl-CoA + H+ + malonyl-CoA -> pmet_MA-R02486  (cytosol)
   Genes: Elovl1 or Elovl2 or Elovl3 or Elovl4 or Elovl5 or Elovl6 or Elovl7

13. (No1) (MA-R02486No1)
   0.00010288 prot_Q9JLJ5 + pmet_MA-R02486 -> 3-oxo-docosa-7,10,13,16,19-all-cis-pentaenoyl-CoA + CO2 + CoA  (cytosol)
   Genes: Elovl1

14. (No1) (MA-R02489No1)
   3-oxo-docosa-7,10,13,16,19-all-cis-pentaenoyl-CoA + H+ + NADPH + 6.6138e-05 prot_O70503 -> 3(S)-hydroxy-docosa-7,10,13,16,19-all-cis-pentaenoyl-CoA + NADP+  (cytosol)
   Genes: Hsd17b12

15. (arm) (arm_MA-R02491)
   3(S)-hydroxy-docosa-7,10,13,16,19-all-cis-pentaenoyl-CoA -> pmet_MA-R02491  (cytosol)
   Genes: Hacd1 or Hacd2 or Hacd3 or Hacd4 or Higd2a

16. (No1) (MA-R02491No1)
   2.9551e-10 prot_Q9QY80 + pmet_MA-R02491 -> 2-trans-7,10,13,16,19-all-cis-docosahexaenoyl-CoA + H2O  (cytosol)
   Genes: Hacd1

17. (arm) (arm_MA-R02493)
   2-trans-7,10,13,16,19-all-cis-docosahexaenoyl-CoA + H+ + NADPH -> pmet_MA-R02493  (cytosol)
   Genes: Tecr or Tecrl

18. (No1) (MA-R02493No1)
   0.0017361 prot_Q9CY27 + pmet_MA-R02493 -> (7Z,10Z,13Z,16Z,19Z)-docosapentaenoyl-CoA + NADP+  (cytosol)
   Genes: Tecr

19. MA-R02495
   (7Z,10Z,13Z,16Z,19Z)-docosapentaenoyl-CoA + H+ + NADPH + O2 -> (4Z,7Z,10Z,13Z,16Z,19Z)-docosahexaenoyl-CoA + 2 H2O + NADP+  (cytosol)

20. (arm) (arm_MA-R02497)
   (7Z,10Z,13Z,16Z,19Z)-docosapentaenoyl-CoA + H+ + malonyl-CoA -> pmet_MA-R02497  (cytosol)
   Genes: Elovl1 or Elovl2 or Elovl3 or Elovl4 or Elovl5 or Elovl6 or Elovl7

21. (No1) (MA-R02497No1)
   0.00010288 prot_Q9JLJ5 + pmet_MA-R02497 -> 3-oxo-tetracosa-9,12,15,18,21-all-cis-pentaenoyl-CoA + CO2 + CoA  (cytosol)
   Genes: Elovl1

22. (No1) (MA-R02499No1)
   3-oxo-tetracosa-9,12,15,18,21-all-cis-pentaenoyl-CoA + H+ + NADPH + 6.6138e-05 prot_O70503 -> 3(S)-hydroxy-tetracosa-9,12,15,18,21-all-cis-pentaenoyl-CoA + NADP+  (cytosol)
   Genes: Hsd17b12

23. (arm) (arm_MA-R02501)
   3(S)-hydroxy-tetracosa-9,12,15,18,21-all-cis-pentaenoyl-CoA -> pmet_MA-R02501  (cytosol)
   Genes: Hacd1 or Hacd2 or Hacd3 or Hacd4 or Higd2a

24. (No1) (MA-R02501No1)
   2.9551e-10 prot_Q9QY80 + pmet_MA-R02501 -> 2-trans-9,12,15,18,21-all-cis-tetracosahexaenoyl-CoA + H2O  (cytosol)
   Genes: Hacd1

25. (arm) (arm_MA-R02503)
   2-trans-9,12,15,18,21-all-cis-tetracosahexaenoyl-CoA + H+ + NADPH -> pmet_MA-R02503  (cytosol)
   Genes: Tecr or Tecrl

26. (No1) (MA-R02503No1)
   0.0017361 prot_Q9CY27 + pmet_MA-R02503 -> (9Z,12Z,15Z,18Z,21Z)-tetracosapentaenoyl-CoA + NADP+  (cytosol)
   Genes: Tecr

27. (arm) (arm_MA-R02505)
   (9Z,12Z,15Z,18Z,21Z)-tetracosapentaenoyl-CoA + H+ + NADH + O2 -> pmet_MA-R02505  (cytosol)
   Genes: Fads1 or Fads2 or Fads3

28. (No1) (MA-R02505No1)
   0.00079365 prot_Q920L1 + pmet_MA-R02505 -> (6Z,9Z,12Z,15Z,18Z,21Z)-tetracosahexaenoyl-CoA + 2 H2O + NAD+  (cytosol)
   Genes: Fads1

29. (No2) (MA-R02505No2)
   0.00079365 prot_Q9Z0R9 + pmet_MA-R02505 -> (6Z,9Z,12Z,15Z,18Z,21Z)-tetracosahexaenoyl-CoA + 2 H2O + NAD+  (cytosol)
   Genes: Fads2

30. (No3) (MA-R02505No3)
   0.00079365 prot_Q9JJE7 + pmet_MA-R02505 -> (6Z,9Z,12Z,15Z,18Z,21Z)-tetracosahexaenoyl-CoA + 2 H2O + NAD+  (cytosol)
   Genes: Fads3

31. (No2) (MA-R02503No2)
   0.0017361 prot_Q8BFZ1 + pmet_MA-R02503 -> (9Z,12Z,15Z,18Z,21Z)-tetracosapentaenoyl-CoA + NADP+  (cytosol)
   Genes: Tecrl

32. (No2) (MA-R02501No2)
   2.9551e-10 prot_Q9D3B1 + pmet_MA-R02501 -> 2-trans-9,12,15,18,21-all-cis-tetracosahexaenoyl-CoA + H2O  (cytosol)
   Genes: Hacd2

33. (No3) (MA-R02501No3)
   2.9551e-10 prot_Q8K2C9 + pmet_MA-R02501 -> 2-trans-9,12,15,18,21-all-cis-tetracosahexaenoyl-CoA + H2O  (cytosol)
   Genes: Hacd3

34. (No4) (MA-R02501No4)
   2.9551e-10 prot_A2AKM2 + pmet_MA-R02501 -> 2-trans-9,12,15,18,21-all-cis-tetracosahexaenoyl-CoA + H2O  (cytosol)
   Genes: Hacd4

35. (No5) (MA-R02501No5)
   2.9551e-10 prot_Q9CQJ1 + pmet_MA-R02501 -> 2-trans-9,12,15,18,21-all-cis-tetracosahexaenoyl-CoA + H2O  (cytosol)
   Genes: Higd2a

36. (No2) (MA-R02497No2)
   0.00010288 prot_Q9JLJ4 + pmet_MA-R02497 -> 3-oxo-tetracosa-9,12,15,18,21-all-cis-pentaenoyl-CoA + CO2 + CoA  (cytosol)
   Genes: Elovl2

37. (No3) (MA-R02497No3)
   0.00010288 prot_O35949 + pmet_MA-R02497 -> 3-oxo-tetracosa-9,12,15,18,21-all-cis-pentaenoyl-CoA + CO2 + CoA  (cytosol)
   Genes: Elovl3

38. (No4) (MA-R02497No4)
   0.00010288 prot_Q9EQC4 + pmet_MA-R02497 -> 3-oxo-tetracosa-9,12,15,18,21-all-cis-pentaenoyl-CoA + CO2 + CoA  (cytosol)
   Genes: Elovl4

39. (No5) (MA-R02497No5)
   0.00010288 prot_Q8BHI7 + pmet_MA-R02497 -> 3-oxo-tetracosa-9,12,15,18,21-all-cis-pentaenoyl-CoA + CO2 + CoA  (cytosol)
   Genes: Elovl5

40. (No6) (MA-R02497No6)
   0.00010288 prot_Q920L5 + pmet_MA-R02497 -> 3-oxo-tetracosa-9,12,15,18,21-all-cis-pentaenoyl-CoA + CO2 + CoA  (cytosol)
   Genes: Elovl6

41. (No7) (MA-R02497No7)
   0.00010288 prot_Q9D2Y9 + pmet_MA-R02497 -> 3-oxo-tetracosa-9,12,15,18,21-all-cis-pentaenoyl-CoA + CO2 + CoA  (cytosol)
   Genes: Elovl7

42. (No2) (MA-R02493No2)
   0.0017361 prot_Q8BFZ1 + pmet_MA-R02493 -> (7Z,10Z,13Z,16Z,19Z)-docosapentaenoyl-CoA + NADP+  (cytosol)
   Genes: Tecrl

43. (No2) (MA-R02491No2)
   2.9551e-10 prot_Q9D3B1 + pmet_MA-R02491 -> 2-trans-7,10,13,16,19-all-cis-docosahexaenoyl-CoA + H2O  (cytosol)
   Genes: Hacd2

44. (No3) (MA-R02491No3)
   2.9551e-10 prot_Q8K2C9 + pmet_MA-R02491 -> 2-trans-7,10,13,16,19-all-cis-docosahexaenoyl-CoA + H2O  (cytosol)
   Genes: Hacd3

45. (No4) (MA-R02491No4)
   2.9551e-10 prot_A2AKM2 + pmet_MA-R02491 -> 2-trans-7,10,13,16,19-all-cis-docosahexaenoyl-CoA + H2O  (cytosol)
   Genes: Hacd4

46. (No5) (MA-R02491No5)
   2.9551e-10 prot_Q9CQJ1 + pmet_MA-R02491 -> 2-trans-7,10,13,16,19-all-cis-docosahexaenoyl-CoA + H2O  (cytosol)
   Genes: Higd2a

47. (No2) (MA-R02486No2)
   0.00010288 prot_Q9JLJ4 + pmet_MA-R02486 -> 3-oxo-docosa-7,10,13,16,19-all-cis-pentaenoyl-CoA + CO2 + CoA  (cytosol)
   Genes: Elovl2

48. (No3) (MA-R02486No3)
   0.00010288 prot_O35949 + pmet_MA-R02486 -> 3-oxo-docosa-7,10,13,16,19-all-cis-pentaenoyl-CoA + CO2 + CoA  (cytosol)
   Genes: Elovl3

49. (No4) (MA-R02486No4)
   0.00010288 prot_Q9EQC4 + pmet_MA-R02486 -> 3-oxo-docosa-7,10,13,16,19-all-cis-pentaenoyl-CoA + CO2 + CoA  (cytosol)
   Genes: Elovl4

50. (No5) (MA-R02486No5)
   0.00010288 prot_Q8BHI7 + pmet_MA-R02486 -> 3-oxo-docosa-7,10,13,16,19-all-cis-pentaenoyl-CoA + CO2 + CoA  (cytosol)
   Genes: Elovl5

51. (No6) (MA-R02486No6)
   0.00010288 prot_Q920L5 + pmet_MA-R02486 -> 3-oxo-docosa-7,10,13,16,19-all-cis-pentaenoyl-CoA + CO2 + CoA  (cytosol)
   Genes: Elovl6

52. (No7) (MA-R02486No7)
   0.00010288 prot_Q9D2Y9 + pmet_MA-R02486 -> 3-oxo-docosa-7,10,13,16,19-all-cis-pentaenoyl-CoA + CO2 + CoA  (cytosol)
   Genes: Elovl7

53. (No2) (MA-R02484No2)
   0.00079365 prot_Q9Z0R9 + pmet_MA-R02484 -> (5Z,8Z,11Z,14Z,17Z)-eicosapentaenoyl-CoA + 2 H2O + NADP+  (cytosol)
   Genes: Fads2

54. (No3) (MA-R02484No3)
   0.00079365 prot_Q9JJE7 + pmet_MA-R02484 -> (5Z,8Z,11Z,14Z,17Z)-eicosapentaenoyl-CoA + 2 H2O + NADP+  (cytosol)
   Genes: Fads3

55. (arm) (arm_MA-R02515)
   (8Z,11Z,14Z,17Z)-eicosatetraenoyl-CoA + H+ + malonyl-CoA -> pmet_MA-R02515  (cytosol)
   Genes: Elovl1 or Elovl2 or Elovl3 or Elovl4 or Elovl5 or Elovl6 or Elovl7

56. (No1) (MA-R02515No1)
   0.00010288 prot_Q9JLJ5 + pmet_MA-R02515 -> 3-oxo-docosa-10,13,16,19-all-cis-tetraenoyl-CoA + CO2 + CoA  (cytosol)
   Genes: Elovl1

57. (No1) (MA-R02516No1)
   3-oxo-docosa-10,13,16,19-all-cis-tetraenoyl-CoA + H+ + NADPH + 6.6138e-05 prot_O70503 -> 3(S)-hydroxy-docosa-10,13,16,19-all-cis-tetraenoyl-CoA + NADP+  (cytosol)
   Genes: Hsd17b12

58. (arm) (arm_MA-R02518)
   3(S)-hydroxy-docosa-10,13,16,19-all-cis-tetraenoyl-CoA -> pmet_MA-R02518  (cytosol)
   Genes: Hacd1 or Hacd2 or Hacd3 or Hacd4 or Higd2a

59. (No1) (MA-R02518No1)
   2.9551e-10 prot_Q9QY80 + pmet_MA-R02518 -> H2O + trans,cis,cis,cis,cis-2,10,13,16,19-docosapentaenoyl-CoA  (cytosol)
   Genes: Hacd1

60. (arm) (arm_MA-R02520)
   H+ + NADPH + trans,cis,cis,cis,cis-2,10,13,16,19-docosapentaenoyl-CoA -> pmet_MA-R02520  (cytosol)
   Genes: Tecr or Tecrl

61. (No1) (MA-R02520No1)
   0.0017361 prot_Q9CY27 + pmet_MA-R02520 -> 10,13,16,19-docosatetraenoyl-CoA + NADP+  (cytosol)
   Genes: Tecr

62. (arm) (arm_MA-R02522)
   10,13,16,19-docosatetraenoyl-CoA + H+ + malonyl-CoA -> pmet_MA-R02522  (cytosol)
   Genes: Elovl1 or Elovl2 or Elovl3 or Elovl4 or Elovl5 or Elovl6 or Elovl7

63. (No1) (MA-R02522No1)
   0.00010288 prot_Q9JLJ5 + pmet_MA-R02522 -> 3-oxo-tetracosa-12,15,18,21-all-cis-tetraenoyl-CoA + CO2 + CoA  (cytosol)
   Genes: Elovl1

64. (No1) (MA-R02524No1)
   3-oxo-tetracosa-12,15,18,21-all-cis-tetraenoyl-CoA + H+ + NADPH + 6.6138e-05 prot_O70503 -> 3(S)-hydroxy-tetracosa-12,15,18,21-all-cis-tetraenoyl-CoA + NADP+  (cytosol)
   Genes: Hsd17b12

65. (arm) (arm_MA-R02526)
   3(S)-hydroxy-tetracosa-12,15,18,21-all-cis-tetraenoyl-CoA -> pmet_MA-R02526  (cytosol)
   Genes: Hacd1 or Hacd2 or Hacd3 or Hacd4 or Higd2a

66. (No1) (MA-R02526No1)
   2.9551e-10 prot_Q9QY80 + pmet_MA-R02526 -> H2O + trans,cis,cis,cis,cis-2,12,15,18,21-tetracosapentaenoyl-CoA  (cytosol)
   Genes: Hacd1

67. (arm) (arm_MA-R02528)
   H+ + NADPH + trans,cis,cis,cis,cis-2,12,15,18,21-tetracosapentaenoyl-CoA -> pmet_MA-R02528  (cytosol)
   Genes: Tecr or Tecrl

68. (No1) (MA-R02528No1)
   0.0017361 prot_Q9CY27 + pmet_MA-R02528 -> 12,15,18,21-tetracosatetraenoyl-CoA + NADP+  (cytosol)
   Genes: Tecr

69. (No2) (MA-R02528No2)
   0.0017361 prot_Q8BFZ1 + pmet_MA-R02528 -> 12,15,18,21-tetracosatetraenoyl-CoA + NADP+  (cytosol)
   Genes: Tecrl

70. (No2) (MA-R02526No2)
   2.9551e-10 prot_Q9D3B1 + pmet_MA-R02526 -> H2O + trans,cis,cis,cis,cis-2,12,15,18,21-tetracosapentaenoyl-CoA  (cytosol)
   Genes: Hacd2

71. (No3) (MA-R02526No3)
   2.9551e-10 prot_Q8K2C9 + pmet_MA-R02526 -> H2O + trans,cis,cis,cis,cis-2,12,15,18,21-tetracosapentaenoyl-CoA  (cytosol)
   Genes: Hacd3

72. (No4) (MA-R02526No4)
   2.9551e-10 prot_A2AKM2 + pmet_MA-R02526 -> H2O + trans,cis,cis,cis,cis-2,12,15,18,21-tetracosapentaenoyl-CoA  (cytosol)
   Genes: Hacd4

73. (No5) (MA-R02526No5)
   2.9551e-10 prot_Q9CQJ1 + pmet_MA-R02526 -> H2O + trans,cis,cis,cis,cis-2,12,15,18,21-tetracosapentaenoyl-CoA  (cytosol)
   Genes: Higd2a

74. (No2) (MA-R02522No2)
   0.00010288 prot_Q9JLJ4 + pmet_MA-R02522 -> 3-oxo-tetracosa-12,15,18,21-all-cis-tetraenoyl-CoA + CO2 + CoA  (cytosol)
   Genes: Elovl2

75. (No3) (MA-R02522No3)
   0.00010288 prot_O35949 + pmet_MA-R02522 -> 3-oxo-tetracosa-12,15,18,21-all-cis-tetraenoyl-CoA + CO2 + CoA  (cytosol)
   Genes: Elovl3

76. (No4) (MA-R02522No4)
   0.00010288 prot_Q9EQC4 + pmet_MA-R02522 -> 3-oxo-tetracosa-12,15,18,21-all-cis-tetraenoyl-CoA + CO2 + CoA  (cytosol)
   Genes: Elovl4

77. (No5) (MA-R02522No5)
   0.00010288 prot_Q8BHI7 + pmet_MA-R02522 -> 3-oxo-tetracosa-12,15,18,21-all-cis-tetraenoyl-CoA + CO2 + CoA  (cytosol)
   Genes: Elovl5

78. (No6) (MA-R02522No6)
   0.00010288 prot_Q920L5 + pmet_MA-R02522 -> 3-oxo-tetracosa-12,15,18,21-all-cis-tetraenoyl-CoA + CO2 + CoA  (cytosol)
   Genes: Elovl6

79. (No7) (MA-R02522No7)
   0.00010288 prot_Q9D2Y9 + pmet_MA-R02522 -> 3-oxo-tetracosa-12,15,18,21-all-cis-tetraenoyl-CoA + CO2 + CoA  (cytosol)
   Genes: Elovl7

80. (No2) (MA-R02520No2)
   0.0017361 prot_Q8BFZ1 + pmet_MA-R02520 -> 10,13,16,19-docosatetraenoyl-CoA + NADP+  (cytosol)
   Genes: Tecrl

81. (No2) (MA-R02518No2)
   2.9551e-10 prot_Q9D3B1 + pmet_MA-R02518 -> H2O + trans,cis,cis,cis,cis-2,10,13,16,19-docosapentaenoyl-CoA  (cytosol)
   Genes: Hacd2

82. (No3) (MA-R02518No3)
   2.9551e-10 prot_Q8K2C9 + pmet_MA-R02518 -> H2O + trans,cis,cis,cis,cis-2,10,13,16,19-docosapentaenoyl-CoA  (cytosol)
   Genes: Hacd3

83. (No4) (MA-R02518No4)
   2.9551e-10 prot_A2AKM2 + pmet_MA-R02518 -> H2O + trans,cis,cis,cis,cis-2,10,13,16,19-docosapentaenoyl-CoA  (cytosol)
   Genes: Hacd4

84. (No5) (MA-R02518No5)
   2.9551e-10 prot_Q9CQJ1 + pmet_MA-R02518 -> H2O + trans,cis,cis,cis,cis-2,10,13,16,19-docosapentaenoyl-CoA  (cytosol)
   Genes: Higd2a

85. (No2) (MA-R02515No2)
   0.00010288 prot_Q9JLJ4 + pmet_MA-R02515 -> 3-oxo-docosa-10,13,16,19-all-cis-tetraenoyl-CoA + CO2 + CoA  (cytosol)
   Genes: Elovl2

86. (No3) (MA-R02515No3)
   0.00010288 prot_O35949 + pmet_MA-R02515 -> 3-oxo-docosa-10,13,16,19-all-cis-tetraenoyl-CoA + CO2 + CoA  (cytosol)
   Genes: Elovl3

87. (No4) (MA-R02515No4)
   0.00010288 prot_Q9EQC4 + pmet_MA-R02515 -> 3-oxo-docosa-10,13,16,19-all-cis-tetraenoyl-CoA + CO2 + CoA  (cytosol)
   Genes: Elovl4

88. (No5) (MA-R02515No5)
   0.00010288 prot_Q8BHI7 + pmet_MA-R02515 -> 3-oxo-docosa-10,13,16,19-all-cis-tetraenoyl-CoA + CO2 + CoA  (cytosol)
   Genes: Elovl5

89. (No6) (MA-R02515No6)
   0.00010288 prot_Q920L5 + pmet_MA-R02515 -> 3-oxo-docosa-10,13,16,19-all-cis-tetraenoyl-CoA + CO2 + CoA  (cytosol)
   Genes: Elovl6

90. (No7) (MA-R02515No7)
   0.00010288 prot_Q9D2Y9 + pmet_MA-R02515 -> 3-oxo-docosa-10,13,16,19-all-cis-tetraenoyl-CoA + CO2 + CoA  (cytosol)
   Genes: Elovl7

91. (No2) (MA-R02482No2)
   0.0017361 prot_Q8BFZ1 + pmet_MA-R02482 -> (8Z,11Z,14Z,17Z)-eicosatetraenoyl-CoA + NADP+  (cytosol)
   Genes: Tecrl

92. (No2) (MA-R02480No2)
   2.9551e-10 prot_Q9D3B1 + pmet_MA-R02480 -> eicosa-(2E,8Z,11Z,14Z,17Z)-pentaenoyl-CoA + H2O  (cytosol)
   Genes: Hacd2

93. (No3) (MA-R02480No3)
   2.9551e-10 prot_Q8K2C9 + pmet_MA-R02480 -> eicosa-(2E,8Z,11Z,14Z,17Z)-pentaenoyl-CoA + H2O  (cytosol)
   Genes: Hacd3

94. (No4) (MA-R02480No4)
   2.9551e-10 prot_A2AKM2 + pmet_MA-R02480 -> eicosa-(2E,8Z,11Z,14Z,17Z)-pentaenoyl-CoA + H2O  (cytosol)
   Genes: Hacd4

95. (No5) (MA-R02480No5)
   2.9551e-10 prot_Q9CQJ1 + pmet_MA-R02480 -> eicosa-(2E,8Z,11Z,14Z,17Z)-pentaenoyl-CoA + H2O  (cytosol)
   Genes: Higd2a

96. (No2) (MA-R02475No2)
   0.00010288 prot_Q9JLJ4 + pmet_MA-R02475 -> 3-keto-eicosa-8,11,14,17-all-cis-tetraenoyl-CoA + CO2 + CoA  (cytosol)
   Genes: Elovl2

97. (No3) (MA-R02475No3)
   0.00010288 prot_O35949 + pmet_MA-R02475 -> 3-keto-eicosa-8,11,14,17-all-cis-tetraenoyl-CoA + CO2 + CoA  (cytosol)
   Genes: Elovl3

98. (No4) (MA-R02475No4)
   0.00010288 prot_Q9EQC4 + pmet_MA-R02475 -> 3-keto-eicosa-8,11,14,17-all-cis-tetraenoyl-CoA + CO2 + CoA  (cytosol)
   Genes: Elovl4

99. (No5) (MA-R02475No5)
   0.00010288 prot_Q8BHI7 + pmet_MA-R02475 -> 3-keto-eicosa-8,11,14,17-all-cis-tetraenoyl-CoA + CO2 + CoA  (cytosol)
   Genes: Elovl5

100. (No6) (MA-R02475No6)
   0.00010288 prot_Q920L5 + pmet_MA-R02475 -> 3-keto-eicosa-8,11,14,17-all-cis-tetraenoyl-CoA + CO2 + CoA  (cytosol)
   Genes: Elovl6

101. (No7) (MA-R02475No7)
   0.00010288 prot_Q9D2Y9 + pmet_MA-R02475 -> 3-keto-eicosa-8,11,14,17-all-cis-tetraenoyl-CoA + CO2 + CoA  (cytosol)
   Genes: Elovl7

102. (No2) (MA-R02472No2)
   0.00079365 prot_Q9Z0R9 + pmet_MA-R02472 -> (6Z,9Z,12Z,15Z)-octadecatetraenoyl-CoA + 2 H2O + NADP+  (cytosol)
   Genes: Fads2

103. (No3) (MA-R02472No3)
   0.00079365 prot_Q9JJE7 + pmet_MA-R02472 -> (6Z,9Z,12Z,15Z)-octadecatetraenoyl-CoA + 2 H2O + NADP+  (cytosol)
   Genes: Fads3

104. (arm) (arm_MA-R02510)
   (6Z,9Z,12Z,15Z,18Z,21Z)-tetracosahexaenoyl-CoA + O2 -> pmet_MA-R02510  (peroxisome)
   Genes: Acox1 or Acox3

105. (No1) (MA-R02510No1)
   8.0051e-05 prot_Q9R0H0 [cytosol] + pmet_MA-R02510 [peroxisome] -> delta2-THA-CoA [peroxisome] + H2O2 [peroxisome]
   Genes: Acox1

106. (No1) (MA-R02511No1)
   delta2-THA-CoA [peroxisome] + H2O [peroxisome] + 4.9017e-08 prot_Q8BMS1 [cytosol] + 4.9017e-08 prot_Q9DBM2 [cytosol] + 4.9017e-08 prot_P42125 [cytosol] + 4.9017e-08 prot_Q9WUR2 [cytosol] -> 3-hydroxy-THA-CoA [peroxisome]
   Genes: Eci1 and Eci2 and Ehhadh and Hadha

107. (arm) (arm_MA-R02512)
   3-hydroxy-THA-CoA + NAD+ -> pmet_MA-R02512  (peroxisome)
   Genes: (Acaa1a and Ehhadh and Hsd17b4) or (Acaa1b and Ehhadh and Hsd17b4)

108. (No1) (MA-R02512No1)
   1.5288e-07 prot_Q9DBM2 [cytosol] + pmet_MA-R02512 [peroxisome] + 1.5288e-07 prot_P51660 [cytosol] + 1.5288e-07 prot_Q921H8 [cytosol] -> 3-keto-THA-CoA [peroxisome] + H+ [peroxisome] + NADH [peroxisome]
   Genes: Acaa1a and Ehhadh and Hsd17b4

109. (arm) (arm_MA-R02513)
   3-keto-THA-CoA + CoA -> pmet_MA-R02513  (peroxisome)
   Genes: (Acaa1a and Myo5b) or (Acaa1b and Myo5b)

110. (No1) (MA-R02513No1)
   1.8769e-05 prot_Q921H8 [cytosol] + pmet_MA-R02513 [peroxisome] + 1.8769e-05 prot_P21271 [cytosol] -> (4Z,7Z,10Z,13Z,16Z,19Z)-docosahexaenoyl-CoA [peroxisome] + acetyl-CoA [peroxisome]
   Genes: Acaa1a and Myo5b

111. (No2) (MA-R02513No2)
   1.8769e-05 prot_Q8VCH0 [cytosol] + pmet_MA-R02513 [peroxisome] + 1.8769e-05 prot_P21271 [cytosol] -> (4Z,7Z,10Z,13Z,16Z,19Z)-docosahexaenoyl-CoA [peroxisome] + acetyl-CoA [peroxisome]
   Genes: Acaa1b and Myo5b

112. (No2) (MA-R02512No2)
   1.5288e-07 prot_Q9DBM2 [cytosol] + pmet_MA-R02512 [peroxisome] + 1.5288e-07 prot_P51660 [cytosol] + 1.5288e-07 prot_Q8VCH0 [cytosol] -> 3-keto-THA-CoA [peroxisome] + H+ [peroxisome] + NADH [peroxisome]
   Genes: Acaa1b and Ehhadh and Hsd17b4

113. (No2) (MA-R02510No2)
   8.0051e-05 prot_Q9EPL9 [cytosol] + pmet_MA-R02510 [peroxisome] -> delta2-THA-CoA [peroxisome] + H2O2 [peroxisome]
   Genes: Acox3

114. (arm) (arm_MA-R02530)
   H+ + linolenoyl-CoA + malonyl-CoA -> pmet_MA-R02530  (cytosol)
   Genes: Elovl1 or Elovl2 or Elovl3 or Elovl4 or Elovl5 or Elovl6 or Elovl7

115. (No1) (MA-R02530No1)
   0.00010288 prot_Q9JLJ5 + pmet_MA-R02530 -> 3-oxoeicosa-cis,cis,cis-11,14,17-trienoyl-CoA + CO2 + CoA  (cytosol)
   Genes: Elovl1

116. (No1) (MA-R02533No1)
   3-oxoeicosa-cis,cis,cis-11,14,17-trienoyl-CoA + H+ + NADPH + 6.6138e-05 prot_O70503 -> (3S)-hydroxy-eicosa-cis,cis,cis-11,14,17-trienoyl-CoA + NADP+  (cytosol)
   Genes: Hsd17b12

117. (arm) (arm_MA-R02535)
   (3S)-hydroxy-eicosa-cis,cis,cis-11,14,17-trienoyl-CoA -> pmet_MA-R02535  (cytosol)
   Genes: Hacd1 or Hacd2 or Hacd3 or Hacd4 or Higd2a

118. (No1) (MA-R02535No1)
   2.9551e-10 prot_Q9QY80 + pmet_MA-R02535 -> H2O + trans,cis,cis,cis-2,11,14,17-eicosatetraenoyl-CoA  (cytosol)
   Genes: Hacd1